Pseudomonas_A_stutzeri_MAG_01__testmultiplegenomes_RAST_fbamodel_SEED_model (TheMEMOLab/SalmonMicrobialGenomeAtlas_SMGA): Pantothenate and CoA biosynthesis
Organism: an organism or community that the file does not name
12 reactions and 10 genes.
The model file names no subsystems; reactions are grouped by the subsystem or pathway that their identifiers have in BiGG, VMH, KEGG or MetaCyc, so a group may be only a fragment of its pathway.

1. Pantoate NADP plus 2 oxidoreductase, EC 1.1.1.169
   NADP + Pantoate <-> NADPH + H+ + 2-Dehydropantoate  (cytosol_0)
   Genes: Pseudomonas_A_stutzeri_MAG_01__testmultiplegenomes.RAST.CDS.2601 or Pseudomonas_A_stutzeri_MAG_01__testmultiplegenomes.RAST.CDS.1088

2. 5 10 Methylenetetrahydrofolate 3 methyl 2 oxobutanoate hydroxymethyltransferase, EC 2.1.2.11
   H2O + 3-Methyl-2-oxobutanoate + 5-10-Methylenetetrahydrofolate <-> Tetrahydrofolate + 2-Dehydropantoate  (cytosol_0)
   Genes: Pseudomonas_A_stutzeri_MAG_01__testmultiplegenomes.RAST.CDS.854

3. 2,3-Dihydroxy-3-methylbutanoate:NADP+ oxidoreductase (isomerizing), EC 1.1.1.86
   NADPH + H+ + ALCTT <-> NADP + 2,3-Dihydroxy-isovalerate  (cytosol_0)
   Genes: Pseudomonas_A_stutzeri_MAG_01__testmultiplegenomes.RAST.CDS.894

4. 2,3-Dihydroxy-3-methylbutanoate hydro-lyase, EC 4.2.1.9
   2,3-Dihydroxy-isovalerate -> H2O + 3-Methyl-2-oxobutanoate  (cytosol_0)
   Genes: Pseudomonas_A_stutzeri_MAG_01__testmultiplegenomes.RAST.CDS.1555

5. ATP:pantothenate 4'-phosphotransferase, EC 2.7.1.33
   PAN + ATP -> ADP + 4-phosphopantothenate + H+  (cytosol_0)
   Genes: unknown gene

6. 4 Phosphopantothenate L cysteine ligase, EC 6.3.2.5
   CTP + L-Cysteine + 4-phosphopantothenate -> PPi + CMP + 2 H+ + (R)-4'-Phosphopantothenoyl-L-cysteine  (cytosol_0)
   Genes: Pseudomonas_A_stutzeri_MAG_01__testmultiplegenomes.RAST.CDS.2818

7. N-[(R)-4'-Phosphopantothenoyl]-L-cysteine carboxy-lyase, EC 4.1.1.36
   H+ + (R)-4'-Phosphopantothenoyl-L-cysteine -> CO2 + Phosphopantetheine  (cytosol_0)
   Genes: Pseudomonas_A_stutzeri_MAG_01__testmultiplegenomes.RAST.CDS.2818

8. ATP:pantetheine-4'-phosphate adenylyltransferase, EC 2.7.7.3
   ATP + Phosphopantetheine -> PPi + Dephospho-CoA  (cytosol_0)
   Genes: Pseudomonas_A_stutzeri_MAG_01__testmultiplegenomes.RAST.CDS.1565

9. ATP:dephospho-CoA 3'-phosphotransferase, EC 2.7.1.24
   ATP + Dephospho-CoA -> ADP + CoA + H+  (cytosol_0)
   Genes: Pseudomonas_A_stutzeri_MAG_01__testmultiplegenomes.RAST.CDS.125

10. 4 Phosphopantothenate L cysteine ligase, EC 6.3.2.5, 6.3.2.51
   ATP + L-Cysteine + 4-phosphopantothenate -> PPi + AMP + 2 H+ + (R)-4'-Phosphopantothenoyl-L-cysteine  (cytosol_0)
   Genes: Pseudomonas_A_stutzeri_MAG_01__testmultiplegenomes.RAST.CDS.2818

11. [Acyl-carrier-protein] 4'-pantetheine-phosphohydrolase, EC 3.1.4.14
   H2O + ACP -> 2 H+ + Phosphopantetheine + apo-ACP  (cytosol_0)
   Genes: Pseudomonas_A_stutzeri_MAG_01__testmultiplegenomes.RAST.CDS.963

12. CoA:apo-[acyl-carrier-protein] pantetheinephosphotransferase, EC 2.7.8.-, 2.7.8.7
   CoA + apo-ACP <-> Adenosine 3-5-bisphosphate + ACP  (cytosol_0)
   Genes: Pseudomonas_A_stutzeri_MAG_01__testmultiplegenomes.RAST.CDS.3893

Genes: Pseudomonas_A_stutzeri_MAG_01__testmultiplegenomes.RAST.CDS.2818, Pseudomonas_A_stutzeri_MAG_01__testmultiplegenomes.RAST.CDS.1555, Pseudomonas_A_stutzeri_MAG_01__testmultiplegenomes.RAST.CDS.125, Pseudomonas_A_stutzeri_MAG_01__testmultiplegenomes.RAST.CDS.1565, Pseudomonas_A_stutzeri_MAG_01__testmultiplegenomes.RAST.CDS.963, Pseudomonas_A_stutzeri_MAG_01__testmultiplegenomes.RAST.CDS.3893, Pseudomonas_A_stutzeri_MAG_01__testmultiplegenomes.RAST.CDS.2601, Pseudomonas_A_stutzeri_MAG_01__testmultiplegenomes.RAST.CDS.1088, Pseudomonas_A_stutzeri_MAG_01__testmultiplegenomes.RAST.CDS.854, Pseudomonas_A_stutzeri_MAG_01__testmultiplegenomes.RAST.CDS.894